Reduced_model_CF_ZeLa_P6_Bio148 (LewisLabUCSD/iCHO3K): TRANSPORT, MITOCHONDRIAL (part 2 of 2)
Organism: an organism or community that the file does not name
284 reactions and 64 genes.

141. citrate transport, mitochondrial (CITtam)
   citrate [cytosol] + (s)-malate(2-) [mitochondrion] <-> citrate [mitochondrion] + (s)-malate(2-) [cytosol]
   Genes: Slc25a1

142. citrate transport, mitochondrial (CITtbm)
   citrate [cytosol] + phosphoenolpyruvate [mitochondrion] <-> citrate [mitochondrion] + phosphoenolpyruvate [cytosol]
   Genes: Slc25a1

143. Citrate/succinate carrier, mitochondrial (r0915)
   succinate [mitochondrion] + citrate [cytosol] <-> succinate [cytosol] + citrate [mitochondrion]
   Genes: Slc25a1

144. Isocitrate/citrate carrier, mitochondrial (r0917)
   citrate [cytosol] + isocitrate [mitochondrion] <-> citrate [mitochondrion] + isocitrate [cytosol]
   Genes: Slc25a1

145. Mitochondrial Carrier (MC) TCDB:2.A.29.7.2 (r2374)
   citrate [mitochondrion] + oxalate [cytosol] <-> citrate [cytosol] + oxalate [mitochondrion]
   Genes: Slc25a1

146. HMR 4964 (HMR_4964)
   H+ [cytosol] + citrate [cytosol] + (s)-malate(2-) [mitochondrion] -> H+ [mitochondrion] + citrate [mitochondrion] + (s)-malate(2-) [cytosol]
   Genes: Slc25a1

147. Malate:sulfite antiport, mitochondrial (MALSO3tm)
   sulfite [mitochondrion] + (s)-malate(2-) [cytosol] <-> sulfite [cytosol] + (s)-malate(2-) [mitochondrion]
   Genes: Slc25a10

148. malate transport, mitochondrial (MALtm)
   phosphate [mitochondrion] + (s)-malate(2-) [cytosol] <-> phosphate [cytosol] + (s)-malate(2-) [mitochondrion]
   Genes: Slc25a10

149. Malate:thiosulfate antiport, mitochondrial (MALTSULtm)
   thiosulfate [mitochondrion] + (s)-malate(2-) [cytosol] <-> (s)-malate(2-) [mitochondrion] + thiosulfate [cytosol]
   Genes: Slc25a10

150. Isocitrate/malate carrier, mitochondrial (r0913)
   isocitrate [mitochondrion] + (s)-malate(2-) [cytosol] <-> isocitrate [cytosol] + (s)-malate(2-) [mitochondrion]
   Genes: Slc25a1

151. Mitochondrial Carrier (MC) TCDB:2.A.29.7.2 (r2375)
   succinate [cytosol] + isocitrate [mitochondrion] <-> succinate [mitochondrion] + isocitrate [cytosol]
   Genes: Slc25a1

152. Mitochondrial Carrier (MC) TCDB:2.A.29.7.2 (r2376)
   isocitrate [mitochondrion] + oxalate [cytosol] <-> isocitrate [cytosol] + oxalate [mitochondrion]
   Genes: Slc25a1

153. Mitochondrial Carrier (MC) TCDB:2.A.29.7.2 (r2385)
   H+ [cytosol] + 2-oxoglutarate [mitochondrion] + isocitrate [cytosol] -> H+ [mitochondrion] + 2-oxoglutarate [cytosol] + isocitrate [mitochondrion]
   Genes: Slc25a1

154. Mitochondrial Carrier (MC) TCDB:2.A.29.2.7 (r2419)
   2-oxoglutarate [cytosol] + phosphate [mitochondrion] <-> 2-oxoglutarate [mitochondrion] + phosphate [cytosol]
   Genes: Slc25a10

155. Mitochondrial Carrier (MC) TCDB:2.A.29.7.2 (r2381)
   H+ [cytosol] + 2-oxoglutarate [mitochondrion] + citrate [cytosol] -> H+ [mitochondrion] + 2-oxoglutarate [cytosol] + citrate [mitochondrion]
   Genes: Slc25a1

156. Mitochondrial Carrier (MC) TCDB:2.A.29.2.1 (r2520)
   2-oxoglutarate [mitochondrion] + reduced glutathione [cytosol] <-> 2-oxoglutarate [cytosol] + reduced glutathione [mitochondrion]
   Genes: Slc25a11

157. Mitochondrial Carrier (MC) TCDB:2.A.29.2.7 (r0885)
   reduced glutathione [cytosol] + phosphate [mitochondrion] <-> phosphate [cytosol] + reduced glutathione [mitochondrion]
   Genes: Slc25a10

158. Mitochondrial Carrier (MC) TCDB:2.A.29.7.2 (r2393)
   isocitrate [mitochondrion] + phosphoenolpyruvate [cytosol] <-> isocitrate [cytosol] + phosphoenolpyruvate [mitochondrion]
   Genes: Slc25a1

159. Mitochondrial Carrier (MC) TCDB:2.A.29.7.2 (r2386)
   H+ [cytosol] + succinate [mitochondrion] + isocitrate [cytosol] -> H+ [mitochondrion] + succinate [cytosol] + isocitrate [mitochondrion]
   Genes: Slc25a1

160. Mitochondrial Carrier (MC) TCDB:2.A.29.2.2 (r0830)
   succinate [cytosol] + sulfite [mitochondrion] <-> succinate [mitochondrion] + sulfite [cytosol]
   Genes: Slc25a10

161. Sulfite/malonoate carrier, mitochondrial (r0836)
   sulfite [mitochondrion] + malonate; propanedioate [cytosol] <-> sulfite [cytosol] + malonate; propanedioate [mitochondrion]
   Genes: Slc25a10

162. Pi/malonoate carrier, mitochondrial (r0834)
   phosphate [mitochondrion] + malonate; propanedioate [cytosol] <-> phosphate [cytosol] + malonate; propanedioate [mitochondrion]
   Genes: Slc25a10

163. Sulfate/malonoate carrier, mitochondrial (r0835)
   sulfate [mitochondrion] + malonate; propanedioate [cytosol] <-> sulfate [cytosol] + malonate; propanedioate [mitochondrion]
   Genes: Slc25a10

164. Mitochondrial Carrier (MC) TCDB:2.A.29.7.2 (r2382)
   H+ [cytosol] + succinate [mitochondrion] + citrate [cytosol] -> H+ [mitochondrion] + succinate [cytosol] + citrate [mitochondrion]
   Genes: Slc25a1

165. Mitochondrial Carrier (MC) TCDB:2.A.29.7.2 (r2387)
   H+ [cytosol] + isocitrate [cytosol] + (s)-malate(2-) [mitochondrion] -> H+ [mitochondrion] + isocitrate [mitochondrion] + (s)-malate(2-) [cytosol]
   Genes: Slc25a1

166. Mitochondrial Carrier (MC) TCDB:2.A.29.7.2 (r2388)
   H+ [cytosol] + isocitrate [cytosol] + oxalate [mitochondrion] -> H+ [mitochondrion] + isocitrate [mitochondrion] + oxalate [cytosol]
   Genes: Slc25a1

167. Mitochondrial Carrier (MC) TCDB:2.A.29.2.7 (r2420)
   phosphate [mitochondrion] + oxalate [cytosol] <-> phosphate [cytosol] + oxalate [mitochondrion]
   Genes: Slc25a10

168. Mitochondrial Carrier (MC) TCDB:2.A.29.7.2 (r2384)
   H+ [cytosol] + citrate [cytosol] + oxalate [mitochondrion] -> H+ [mitochondrion] + citrate [mitochondrion] + oxalate [cytosol]
   Genes: Slc25a1

169. Mitochondrial Carrier (MC) TCDB:2.A.29.7.2 (r2392)
   H+ [cytosol] + oxalate [mitochondrion] + cis-aconitate(3-); (1z)-prop-1-ene-1,2,3-tricarboxylat [cytosol] -> H+ [mitochondrion] + oxalate [cytosol] + cis-aconitate(3-); (1z)-prop-1-ene-1,2,3-tricarboxylat [mitochondrion]
   Genes: Slc25a1

170. Mitochondrial Carrier (MC) TCDB:2.A.29.7.2 (r2391)
   H+ [cytosol] + (s)-malate(2-) [mitochondrion] + cis-aconitate(3-); (1z)-prop-1-ene-1,2,3-tricarboxylat [cytosol] -> H+ [mitochondrion] + (s)-malate(2-) [cytosol] + cis-aconitate(3-); (1z)-prop-1-ene-1,2,3-tricarboxylat [mitochondrion]
   Genes: Slc25a1

171. L-glutamine transport via electroneutral transporter (GLNtm)
   l-glutamine [cytosol] -> l-glutamine [mitochondrion]

172. L-glutamate reversible transport via proton symport, mitochondrial (GLUt2m)
   H+ [cytosol] + l-glutamate(1-) [cytosol] <-> H+ [mitochondrion] + l-glutamate(1-) [mitochondrion]
   Genes: Slc25a18 or Slc25a22

173. aspartate-glutamate mitochondrial shuttle (ASPGLUm)
   H+ [cytosol] + l-aspartate(1-) [mitochondrion] + l-glutamate(1-) [cytosol] <-> l-aspartate(1-) [cytosol] + H+ [mitochondrion] + l-glutamate(1-) [mitochondrion]
   Genes: Slc25a12 or Slc25a13

174. cysteinesulfinate-aspartate mitochondrial shuttle (3SALAASPm)
   l-aspartate(1-) [cytosol] + 3-sulfino-l-alanine [mitochondrion] <-> l-aspartate(1-) [mitochondrion] + 3-sulfino-l-alanine [cytosol]
   Genes: Slc25a13 or Slc25a12

175. glyoxylate transport, mitochondrial (GLXtm)
   glyoxylate [cytosol] <-> glyoxylate [mitochondrion]

176. glycerol transport (GLYCtm)
   glycerol [cytosol] <-> glycerol [mitochondrion]

177. guanosine facilated transport in mitochondria (GSNtm)
   guanosine [cytosol] <-> guanosine [mitochondrion]
   Genes: LOC100754792

178. GTP diffusion in mitochondrion (GTPtm)
   gtp c10h12n5o14p3 [cytosol] <-> gtp c10h12n5o14p3 [mitochondrion]
   Genes: Slc25a36

179. Hydrogen sulfide diffusion between the cytosol and mitochondria (H2St_m)
   hydrosulfide [cytosol] -> hydrosulfide [mitochondrion]

180. 7Alpha-Hydroxycholest-4-En-3-One 12Alpha-Hydroxylase (HMR_1630)
   (25r)-3alpha,7alpha,12alpha-trihydroxy-5beta-cholestan-26-oyl coenzyme a [cytosol] <-> (25r)-3alpha,7alpha,12alpha-trihydroxy-5beta-cholestan-26-oyl coenzyme a [mitochondrion]
   Genes: LOC100770995

181. Cholate Coenzyme A Ligase (HMR_1666)
   cholate c [mitochondrion] -> cholate c [cytosol]
   Genes: Slc27a5 or Slc27a2

182. Propanoyl Coenzyme A C-Acyltransferase (HMR_1694)
   3alpha,7alpha-dihydroxy-5beta-cholestanate [cytosol] <-> 3alpha,7alpha-dihydroxy-5beta-cholestanate [mitochondrion]
   Genes: LOC100754813 or Hadhb or Myo5b or Acaa2

183. HMR 3864 (HMR_3864)
   H+ [cytosol] + l-glutamate(1-) [cytosol] + 3-sulfino-l-alanine [mitochondrion] -> H+ [mitochondrion] + l-glutamate(1-) [mitochondrion] + 3-sulfino-l-alanine [cytosol]
   Genes: Slc25a13 or Slc25a12

184. HMR_5420
   iron (fe2+) [cytosol] -> iron (fe2+) [mitochondrion]
   Genes: Slc25a37 or Slc25a28

185. HMR 7757 (HMR_7757)
   H+ [cytosol] + succinyl coenzyme a [cytosol] <-> H+ [mitochondrion] + succinyl-coa [mitochondrion]
   Genes: Dbi

186. HMR 7758 (HMR_7758)
   H+ [cytosol] + choloyl-coa(4-) [cytosol] <-> H+ [mitochondrion] + choloyl-coa(4-) [mitochondrion]
   Genes: Dbi

187. Transport of Trans-Delta-2-Heptadecanoic Acid, Mitochondrial (HPDECEtm)
   H+ [cytosol] + trans-delta-2-heptadecanoic acid [mitochondrion] -> H+ [mitochondrion] + trans-delta-2-heptadecanoic acid [cytosol]
   Genes: Ucp1

188. Uncoupling protein (Htm)
   H+ [mitochondrial intermembrane space] -> H+ [mitochondrion]
   Genes: Slc25a14 or Ucp3 or Ucp3 or LOC100758980 or Slc25a14 or Ucp1 or Slc25a27

189. Indole 3 acetate mitochondrial transport via diffusion (IND3ACtm)
   indole 3 acetate c10h8no2 [cytosol] <-> indole 3 acetate c10h8no2 [mitochondrion]

190. ITP diffusion in mitochondrion (ITPtm)
   itp c10h11n4o14p3 [cytosol] <-> itp(3-) [mitochondrion]
   Genes: Slc25a36

191. L-lactate transport, mitochondrial (L_LACtm)
   H+ [cytosol] + (s)-lactate [cytosol] <-> H+ [mitochondrion] + (s)-lactate [mitochondrion]
   Genes: Slc16a1

192. Lysine mitochondrial transport via ornithine carrier (LYStm)
   H+ [mitochondrion] + l-lysinium(1+) [cytosol] <-> H+ [cytosol] + l-lysinium(1+) [mitochondrion]
   Genes: Slc25a15

193. phosphatidylcholine flippase (PCFLOPm)
   atp c10h12n5o13p3 [cytosol] + h2o [cytosol] + phosphatidylcholine [mitochondrion] -> H+ [cytosol] + phosphate [cytosol] + adp c10h12n5o10p2 [cytosol] + phosphatidylcholine [cytosol]
   Genes: (Atp8a1 or Atp8a2 or Atp8b1 or Atp8b2 or Atp8b3 or Atp8b4 or Atp9b or Atp10a or Atp10b or Atp11a or Atp11b or Atp11c) and (Tmem30a or Tmem30b)

194. Heme transport to cytosol via ABC system (PHEMEtabc)
   atp c10h12n5o13p3 [cytosol] + h2o [cytosol] + protoheme c34h30fen4o4 [mitochondrion] -> H+ [cytosol] + phosphate [cytosol] + adp c10h12n5o10p2 [cytosol] + protoheme c34h30fen4o4 [cytosol]
   Genes: Abcb7

195. Transport of Phenylpyruvate via Proton Symport, Mitochondrial (PHPYRtm)
   H+ [mitochondrion] + phenylpyruvate [mitochondrion] <-> H+ [cytosol] + phenylpyruvate [cytosol]
   Genes: Mpc1 or Mpc2

196. phosphate transporter, mitochondrial (PIt2m)
   H+ [cytosol] + phosphate [cytosol] <-> H+ [mitochondrion] + phosphate [mitochondrion]
   Genes: Slc25a3

197. Postulated transport reaction (PostulatedtRXN20)
   9-octadecenoyl-coa; cis-9-octadecenoyl-coa [cytosol] <-> 9-octadecenoyl-coa; cis-9-octadecenoyl-coa [mitochondrion]

198. phosphatidylserine flippase (PSFLIPm)
   atp c10h12n5o13p3 [cytosol] + h2o [cytosol] + phosphatidylserine [cytosol] -> H+ [cytosol] + phosphate [cytosol] + adp c10h12n5o10p2 [cytosol] + phosphatidylserine [mitochondrion]
   Genes: Atp8a2 or Atp10a or Atp8a1

199. pyruvate mitochondrial transport via proton symport (PYRt2m)
   H+ [cytosol] + pyruvate [cytosol] <-> pyruvate [mitochondrion] + H+ [mitochondrion]
   Genes: Slc16a1

200. pyruvate transport, mitochondrial (PYRtm)
   pyruvate [cytosol] <-> pyruvate [mitochondrion]
   Genes: Mpc1 and Mpc2

201. SameRxns016
   octadecenoate (n-c18:1); cis-9-octadecenoate [mitochondrion] <-> octadecenoate (n-c18:1) [extracellular space]

202. SameRxns017
   behenate, docosanoate [mitochondrion] <-> behenate, docosanoate [extracellular space]

203. SameRxns023
   hexacosanoyl-coa (n-c26:0coa) [mitochondrion] <-> hexacosanoyl coa n c260coa c47h82n7o17p3s [cytosol]

204. SameRxns024
   lignocerate; tetracosanoic acid [mitochondrion] <-> lignoceric acid [cytosol]

205. SameRxns026
   nervonyl coa; (z)-tetracos-15-enoyl coa [mitochondrion] <-> nervonyl coenzyme a [cytosol]

206. SameRxns029
   tetracosapentaenoyl coenzyme a, n-3 [mitochondrion] <-> tetracosapentaenoyl coenzyme a, n-3 [cytosol]

207. SameRxns032
   octadecanoate (n-c18:0) [mitochondrion] <-> octadecanoate (n-c18:0) [extracellular space]

208. SameRxns033
   arachidate [mitochondrion] <-> arachidic acid [extracellular space]

209. SameRxns088
   nmn c11h14n2o8p [mitochondrion] <-> nmn c11h14n2o8p [cytosol]

210. SameRxns090
   nicotinate d-ribonucleotide [mitochondrion] <-> nicotinate d-ribonucleotide [cytosol]

211. SameRxns091
   deamino-nad+ [mitochondrion] <-> deamino-nad+ [cytosol]

212. SameRxns100
   didp; 2'-deoxyinosine-5'-diphosphate(3-) [mitochondrion] <-> didp; 2'-deoxyinosine-5'-diphosphate(3-) [cytosol]

213. SameRxns101
   ditp(4-) [mitochondrion] <-> ditp(4-) [cytosol]

214. SameRxns102
   idp(3-) [mitochondrion] <-> idp c10h11n4o11p2 [cytosol]

215. 5,6,7,8-Tetrahydrofolate transport, diffusion, mitochondrial (THFtm)
   5,6,7,8-tetrahydrofolate [cytosol] <-> 5,6,7,8-tetrahydrofolate [mitochondrion]

216. Thiamine monophosphate transport, mitochondrial (THMMPtm)
   h2o [mitochondrion] + thiamin monophosphate [cytosol] <-> h2o [cytosol] + thiamin monophosphate [mitochondrion]

217. Thiamine diphosphate transport in via anion antiport, mitochondria (THMPPtm)
   2 h2o [mitochondrion] + thiamine diphosphate [cytosol] -> 2 h2o [cytosol] + thiamine diphosphate [mitochondrion]
   Genes: Slc25a19

218. thymd transport (THYMDtm)
   thymidine c10h14n2o5 [cytosol] <-> thymidine c10h14n2o5 [mitochondrion]
   Genes: LOC100754792

219. Uridine facilitated transport in mitochondria (Uritm)
   uridine [cytosol] <-> uridine [mitochondrion]
   Genes: LOC100754792

220. UTP diffusion in mitochondrion (UTPtm)
   Uridine 5'-triphosphate [cytosol] <-> Uridine 5'-triphosphate [mitochondrion]
   Genes: Slc25a36

221. transport of ubiquinone into mitochondria (q10tm)
   ubiquinone-10 [cytosol] <-> ubiquinone-10 [mitochondrion]

222. Postulated transport reaction (r0926)
   3-phospho-d-glycerate [mitochondrion] -> 3-phospho-d-glycerate [cytosol]

223. Folate facilitated diffusion, mitochondrial (r0962)
   folate [cytosol] -> folate [mitochondrion]
   Genes: Slc25a32

224. Facilitated diffusion (r0973)
   pantetheine [mitochondrion] <-> pantetheine [cytosol]

225. Tyrosine Vesicular transport (r1078)
   l-tyrosine [cytosol] -> l-tyrosine [mitochondrion]

226. Transport reaction (r1435)
   l-serine [cytosol] <-> l-serine [mitochondrion]

227. Transport reaction (r1437)
   l-cysteine [cytosol] -> l-cysteine [mitochondrion]

228. Transport reaction (r1455)
   H+ [cytosol] + l-phenylalanine [cytosol] -> H+ [mitochondrion] + l-phenylalanine [mitochondrion]

229. Glycerol 3 phosphate mitochondrial transport (r2472)
   phosphate [mitochondrion] + glycerol 3-phosphate [cytosol] -> phosphate [cytosol] + glycerol 3-phosphate [mitochondrion]
   Genes: Slc37a1

230. Transport of trans-vaccenate, mitochondrial (VACC)
   trans-vaccenate [peroxisome] <-> trans-vaccenate [mitochondrion]

231. Transport of cervonic acid, mitochondrial (CRVNC)
   cervonic acid, c22:6 n-3 [peroxisome] <-> cervonic acid, c22:6 n-3 [mitochondrion]

232. Transport of c8:1fatty acyl-carnitine, mitochondrial (C184CRN)
   c8:1fatty acyl-carnitine, derived from c18:4 [peroxisome] <-> c8:1fatty acyl-carnitine, derived from c18:4 [mitochondrion]

233. HMR 8505 (HMR_8505)
   (s)-lactaldehyde [cytosol] <-> (s)-lactaldehyde [mitochondrion]

234. HMR 8510 (HMR_8510)
   (r)-s-lactoylglutathionate(1-) [cytosol] <-> (r)-s-lactoylglutathionate(1-) [mitochondrion]

235. HMR_8562
   indole 3 acetaldehyde c10h9no [cytosol] <-> indole 3 acetaldehyde c10h9no [mitochondrion]

236. Transport of Phosphatidyl Glycerol Phosphate, Mitochondrial (PGP_cho_tm)
   phosphatidyl glycerol phosphate [mitochondrion] <-> phosphatidyl glycerol phosphate [cytosol]

237. dADP transport via dCDP antiport (DNDPt10m)
   dadp c10h12n5o9p2 [cytosol] + dcdp c9h12n3o10p2 [mitochondrion] <-> dadp c10h12n5o9p2 [mitochondrion] + dcdp c9h12n3o10p2 [cytosol]
   Genes: Slc25a19

238. dADP transport via dGDP antiport (DNDPt11m)
   dadp c10h12n5o9p2 [cytosol] + dgdp c10h12n5o10p2 [mitochondrion] <-> dgdp c10h12n5o10p2 [cytosol] + dadp c10h12n5o9p2 [mitochondrion]
   Genes: Slc25a19

239. dUTP transport via dADP antiport (DNDPt40m)
   dadp c10h12n5o9p2 [mitochondrion] + dutp c9h11n2o14p3 [cytosol] -> dadp c10h12n5o9p2 [cytosol] + dutp c9h11n2o14p3 [mitochondrion]
   Genes: Slc25a19

240. dADP transport via ADP antiport (DNDPt12m)
   adp c10h12n5o10p2 [mitochondrion] + dadp c10h12n5o9p2 [cytosol] -> adp c10h12n5o10p2 [cytosol] + dadp c10h12n5o9p2 [mitochondrion]
   Genes: Slc25a19

241. dTTP transport via dADP antiport (DNDPt49m)
   dadp c10h12n5o9p2 [mitochondrion] + dttp c10h13n2o14p3 [cytosol] -> dadp c10h12n5o9p2 [cytosol] + dttp c10h13n2o14p3 [mitochondrion]
   Genes: Slc25a19

242. dADP transport via ATP antiport (DNDPt13m)
   atp c10h12n5o13p3 [mitochondrion] + dadp c10h12n5o9p2 [cytosol] -> atp c10h12n5o13p3 [cytosol] + dadp c10h12n5o9p2 [mitochondrion]
   Genes: Slc25a19

243. dCTP transport via dADP antiport (DNDPt54m)
   dctp c9h12n3o13p3 [cytosol] + dadp c10h12n5o9p2 [mitochondrion] -> dadp c10h12n5o9p2 [cytosol] + dctp c9h12n3o13p3 [mitochondrion]
   Genes: Slc25a19

244. dADP transport via dUDP antiport (DNDPt8m)
   dadp c10h12n5o9p2 [cytosol] + dudp c9h11n2o11p2 [mitochondrion] <-> dadp c10h12n5o9p2 [mitochondrion] + dudp c9h11n2o11p2 [cytosol]
   Genes: Slc25a19

245. dGTP transport via dADP antiport (DNDPt59m)
   dgtp c10h12n5o13p3 [cytosol] + dadp c10h12n5o9p2 [mitochondrion] -> dadp c10h12n5o9p2 [cytosol] + dgtp c10h12n5o13p3 [mitochondrion]
   Genes: Slc25a19

246. dADP transport via dTDP antiport (DNDPt9m)
   dadp c10h12n5o9p2 [cytosol] + dtdp c10h13n2o11p2 [mitochondrion] <-> dadp c10h12n5o9p2 [mitochondrion] + dtdp c10h13n2o11p2 [cytosol]
   Genes: Slc25a19

247. dATP transport via dADP antiport (DNDPt7m)
   datp c10h12n5o12p3 [cytosol] + dadp c10h12n5o9p2 [mitochondrion] -> dadp c10h12n5o9p2 [cytosol] + datp c10h12n5o12p3 [mitochondrion]
   Genes: Slc25a19

248. dUDP transport via dTDP antiport (DNDPt14m)
   dtdp c10h13n2o11p2 [mitochondrion] + dudp c9h11n2o11p2 [cytosol] <-> dtdp c10h13n2o11p2 [cytosol] + dudp c9h11n2o11p2 [mitochondrion]
   Genes: Slc25a19

249. dTDP transport via ATP antiport (DNDPt20m)
   atp c10h12n5o13p3 [mitochondrion] + dtdp c10h13n2o11p2 [cytosol] -> atp c10h12n5o13p3 [cytosol] + dtdp c10h13n2o11p2 [mitochondrion]
   Genes: Slc25a19

250. dTDP transport via dGTP antiport (DNDPt23m)
   dgdp c10h12n5o10p2 [mitochondrion] + dtdp c10h13n2o11p2 [cytosol] <-> dgdp c10h12n5o10p2 [cytosol] + dtdp c10h13n2o11p2 [mitochondrion]
   Genes: Slc25a19

251. dUDP transport via dGDP antiport (DNDPt15m)
   dgdp c10h12n5o10p2 [mitochondrion] + dudp c9h11n2o11p2 [cytosol] <-> dgdp c10h12n5o10p2 [cytosol] + dudp c9h11n2o11p2 [mitochondrion]
   Genes: Slc25a19

252. dCDP transport via dGDP antiport (DNDPt28m)
   dcdp c9h12n3o10p2 [cytosol] + dgdp c10h12n5o10p2 [mitochondrion] <-> dgdp c10h12n5o10p2 [cytosol] + dcdp c9h12n3o10p2 [mitochondrion]
   Genes: Slc25a19

253. dUDP transport via dCDP antiport (DNDPt17m)
   dcdp c9h12n3o10p2 [mitochondrion] + dudp c9h11n2o11p2 [cytosol] <-> dcdp c9h12n3o10p2 [cytosol] + dudp c9h11n2o11p2 [mitochondrion]
   Genes: Slc25a19

254. dTDP transport via dCDP antiport (DNDPt25m)
   dcdp c9h12n3o10p2 [mitochondrion] + dtdp c10h13n2o11p2 [cytosol] <-> dcdp c9h12n3o10p2 [cytosol] + dtdp c10h13n2o11p2 [mitochondrion]
   Genes: Slc25a19

255. dCDP transport via ADP antiport (DNDPt30m)
   adp c10h12n5o10p2 [mitochondrion] + dcdp c9h12n3o10p2 [cytosol] -> adp c10h12n5o10p2 [cytosol] + dcdp c9h12n3o10p2 [mitochondrion]
   Genes: Slc25a19

256. dATP transport via dCDP antiport (DNDPt3m)
   datp c10h12n5o12p3 [cytosol] + dcdp c9h12n3o10p2 [mitochondrion] -> datp c10h12n5o12p3 [mitochondrion] + dcdp c9h12n3o10p2 [cytosol]
   Genes: Slc25a19

257. dCDP transport via ATP antiport (DNDPt31m)
   atp c10h12n5o13p3 [mitochondrion] + dcdp c9h12n3o10p2 [cytosol] -> atp c10h12n5o13p3 [cytosol] + dcdp c9h12n3o10p2 [mitochondrion]
   Genes: Slc25a19

258. dUTP transport via dCDP antiport (DNDPt41m)
   dcdp c9h12n3o10p2 [mitochondrion] + dutp c9h11n2o14p3 [cytosol] -> dcdp c9h12n3o10p2 [cytosol] + dutp c9h11n2o14p3 [mitochondrion]
   Genes: Slc25a19

259. dTTP transport via dCDP antiport (DNDPt50m)
   dcdp c9h12n3o10p2 [mitochondrion] + dttp c10h13n2o14p3 [cytosol] -> dcdp c9h12n3o10p2 [cytosol] + dttp c10h13n2o14p3 [mitochondrion]
   Genes: Slc25a19

260. dCTP transport via dCDP antiport (DNDPt51m)
   dctp c9h12n3o13p3 [cytosol] + dcdp c9h12n3o10p2 [mitochondrion] -> dctp c9h12n3o13p3 [mitochondrion] + dcdp c9h12n3o10p2 [cytosol]
   Genes: Slc25a19

261. dGTP transport via dCDP antiport (DNDPt63m)
   dgtp c10h12n5o13p3 [cytosol] + dcdp c9h12n3o10p2 [mitochondrion] -> dgtp c10h12n5o13p3 [mitochondrion] + dcdp c9h12n3o10p2 [cytosol]
   Genes: Slc25a19

262. dUTP transport via dTDP antiport (DNDPt37m)
   dtdp c10h13n2o11p2 [mitochondrion] + dutp c9h11n2o14p3 [cytosol] -> dtdp c10h13n2o11p2 [cytosol] + dutp c9h11n2o14p3 [mitochondrion]
   Genes: Slc25a19

263. dTDP transport via ADP antiport (DNDPt21m)
   adp c10h12n5o10p2 [mitochondrion] + dtdp c10h13n2o11p2 [cytosol] -> adp c10h12n5o10p2 [cytosol] + dtdp c10h13n2o11p2 [mitochondrion]
   Genes: Slc25a19

264. dTTP transport via dTDP antiport (DNDPt47m)
   dtdp c10h13n2o11p2 [mitochondrion] + dttp c10h13n2o14p3 [cytosol] -> dtdp c10h13n2o11p2 [cytosol] + dttp c10h13n2o14p3 [mitochondrion]
   Genes: Slc25a19

265. dATP transport via dTDP antiport (DNDPt5m)
   datp c10h12n5o12p3 [cytosol] + dtdp c10h13n2o11p2 [mitochondrion] -> datp c10h12n5o12p3 [mitochondrion] + dtdp c10h13n2o11p2 [cytosol]
   Genes: Slc25a19

266. dGTP transport via dTDP antiport (DNDPt61m)
   dgtp c10h12n5o13p3 [cytosol] + dtdp c10h13n2o11p2 [mitochondrion] -> dgtp c10h12n5o13p3 [mitochondrion] + dtdp c10h13n2o11p2 [cytosol]
   Genes: Slc25a19

267. dUTP transport via dUDP antiport (DNDPt38m)
   dudp c9h11n2o11p2 [mitochondrion] + dutp c9h11n2o14p3 [cytosol] -> dudp c9h11n2o11p2 [cytosol] + dutp c9h11n2o14p3 [mitochondrion]
   Genes: Slc25a19

268. dUDP transport via ADP antiport (DNDPt18m)
   adp c10h12n5o10p2 [mitochondrion] + dudp c9h11n2o11p2 [cytosol] -> adp c10h12n5o10p2 [cytosol] + dudp c9h11n2o11p2 [mitochondrion]
   Genes: Slc25a19

269. dTTP transport via dUDP antiport (DNDPt46m)
   dudp c9h11n2o11p2 [mitochondrion] + dttp c10h13n2o14p3 [cytosol] -> dudp c9h11n2o11p2 [cytosol] + dttp c10h13n2o14p3 [mitochondrion]
   Genes: Slc25a19

270. dUDP transport via ATP antiport (DNDPt19m)
   atp c10h12n5o13p3 [mitochondrion] + dudp c9h11n2o11p2 [cytosol] -> atp c10h12n5o13p3 [cytosol] + dudp c9h11n2o11p2 [mitochondrion]
   Genes: Slc25a19

271. dATP transport via dUDP antiport (DNDPt4m)
   datp c10h12n5o12p3 [cytosol] + dudp c9h11n2o11p2 [mitochondrion] -> datp c10h12n5o12p3 [mitochondrion] + dudp c9h11n2o11p2 [cytosol]
   Genes: Slc25a19

272. dCTP transport via dUDP antiport (DNDPt52m)
   dctp c9h12n3o13p3 [cytosol] + dudp c9h11n2o11p2 [mitochondrion] -> dctp c9h12n3o13p3 [mitochondrion] + dudp c9h11n2o11p2 [cytosol]
   Genes: Slc25a19

273. dGTP transport via dUDP antiport (DNDPt60m)
   dgtp c10h12n5o13p3 [cytosol] + dudp c9h11n2o11p2 [mitochondrion] -> dgtp c10h12n5o13p3 [mitochondrion] + dudp c9h11n2o11p2 [cytosol]
   Genes: Slc25a19

274. dGDP transport via ATP antiport (DNDPt32m)
   atp c10h12n5o13p3 [mitochondrion] + dgdp c10h12n5o10p2 [cytosol] -> atp c10h12n5o13p3 [cytosol] + dgdp c10h12n5o10p2 [mitochondrion]
   Genes: Slc25a19

275. dUTP transport via dGDP antiport (DNDPt39m)
   dgdp c10h12n5o10p2 [mitochondrion] + dutp c9h11n2o14p3 [cytosol] -> dgdp c10h12n5o10p2 [cytosol] + dutp c9h11n2o14p3 [mitochondrion]
   Genes: Slc25a19

276. Mitochondrial Carrier (MC) TCDB:2.A.29.16.1 (r2425)
   adp c10h12n5o10p2 [mitochondrion] + dgdp c10h12n5o10p2 [cytosol] -> adp c10h12n5o10p2 [cytosol] + dgdp c10h12n5o10p2 [mitochondrion]
   Genes: Slc25a19

277. dTTP transport via dGDP antiport (DNDPt48m)
   dgdp c10h12n5o10p2 [mitochondrion] + dttp c10h13n2o14p3 [cytosol] -> dgdp c10h12n5o10p2 [cytosol] + dttp c10h13n2o14p3 [mitochondrion]
   Genes: Slc25a19

278. dCTP transport via dGDP antiport (DNDPt53m)
   dctp c9h12n3o13p3 [cytosol] + dgdp c10h12n5o10p2 [mitochondrion] -> dgdp c10h12n5o10p2 [cytosol] + dctp c9h12n3o13p3 [mitochondrion]
   Genes: Slc25a19

279. dGTP transport via dGDP antiport (DNDPt62m)
   dgtp c10h12n5o13p3 [cytosol] + dgdp c10h12n5o10p2 [mitochondrion] -> dgdp c10h12n5o10p2 [cytosol] + dgtp c10h12n5o13p3 [mitochondrion]
   Genes: Slc25a19

280. dATP transport via dGDP antiport (DNDPt6m)
   datp c10h12n5o12p3 [cytosol] + dgdp c10h12n5o10p2 [mitochondrion] -> dgdp c10h12n5o10p2 [cytosol] + datp c10h12n5o12p3 [mitochondrion]
   Genes: Slc25a19

281. HMR_2116
   H+ [cytosol] + calciol; (+)-vitamin d3 [cytosol] <-> H+ [mitochondrion] + calciol; (+)-vitamin d3 [mitochondrion]
   Genes: Fosl1

282. Vitamin D3 transport from mitochondria (VITD3tm)
   calciol; (+)-vitamin d3 [mitochondrion] <-> calciol; (+)-vitamin d3 [cytosol]
   Genes: Fosl1

283. TCDB:2.A.1.13.5 TCDB:2.A.1.13.1 (r1155)
   H+ [cytosol] + 2-oxobutanoate [cytosol] -> H+ [mitochondrion] + 2-oxobutanoate [mitochondrion]
   Genes: Slc16a7 or Slc16a1

284. TCDB:2.A.1.13.5 TCDB:2.A.1.13.1 (r1454)
   H+ [cytosol] + 2-oxobutanoate [mitochondrion] -> H+ [mitochondrion] + 2-oxobutanoate [cytosol]
   Genes: Slc16a7 or Slc16a1